Lactobacillus gallinarum strain An101 (Tjmoutinho/Lactobacillus): Terpenoid backbone biosynthesis
Organism: Lactobacillus gallinarum
9 reactions and 8 genes.
The model file names no subsystems; reactions are grouped by the subsystem or pathway that their identifiers have in BiGG, VMH, KEGG or MetaCyc, so a group may be only a fragment of its pathway.

1. ATP:(R)-mevalonate 5-phosphotransferase, EC 2.7.1.36
   ATP + Mevalonic acid ⇌ ADP + H+ + 5-phosphomevalonate  (cytosol)
   Genes: 52242_._8_._peg_._1879 or 52242_._8_._peg_._1728

2. ATP:(R)-5-phosphomevalonate phosphotransferase, EC 2.7.4.2
   ATP + H+ + 5-phosphomevalonate ⇌ ADP + 5-diphosphomevalonate  (cytosol)
   Genes: 52242_._8_._peg_._1877

3. ATP:(R)-5-diphosphomevalonate carboxy-lyase (adding ATP; isopentenyl-diphosphate-forming), EC 4.1.1.33
   ATP + 5-diphosphomevalonate → ADP + Phosphate + CO2 + Isopentenyldiphosphate  (cytosol)
   Genes: 52242_._8_._peg_._1878

4. Isopentenyl-diphosphate delta3-delta2-isomerase, EC 5.3.3.2
   Isopentenyldiphosphate ⇌ DMAPP  (cytosol)
   Genes: 52242_._8_._peg_._1876

5. Dimethylallyl-diphosphate:isopentenyl-diphosphate, EC 2.5.1.1
   Isopentenyldiphosphate + DMAPP → PPi + H+ + Geranyldiphosphate  (cytosol)
   Genes: 52242_._8_._peg_._1672

6. Geranyl-diphosphate:isopentenyl-diphosphate geranyltrans-transferase, EC 2.5.1.10
   Isopentenyldiphosphate + Geranyldiphosphate → PPi + H+ + Farnesyldiphosphate  (cytosol)
   Genes: 52242_._8_._peg_._1672 or 52242_._8_._peg_._1672

7. Undecaprenyl diphosphate synthase, EC 2.5.1.31
   8 Isopentenyldiphosphate + Farnesyldiphosphate ⇌ 8 PPi + 8 H+ + Bactoprenyl diphosphate  (cytosol)
   Genes: 52242_._8_._peg_._1804

8. (2E,6E)-farnesyl-diphosphate:isopentenyl-diphosphate farnesyltranstransferase (adding 3 isopentenyl units), EC 2.5.1.83
   3 Isopentenyldiphosphate + Farnesyldiphosphate → 3 PPi + 3 H+ + all-trans-Hexaprenyl diphosphate  (cytosol)

9. (R)-Mevalonate:NAD+ oxidoreductase (CoA-acetylating), EC 1.1.1.88
   2 NAD + CoA + Mevalonic acid ⇌ 2 NADH + 2 H+ + HMG-CoA  (cytosol)
   Genes: 52242_._8_._peg_._3

Genes: 52242_._8_._peg_._1876, 52242_._8_._peg_._1878, 52242_._8_._peg_._1879, 52242_._8_._peg_._1728, 52242_._8_._peg_._3, 52242_._8_._peg_._1672, 52242_._8_._peg_._1877, 52242_._8_._peg_._1804